A KEGG organism pathway
Organism: Streptomyces xanthii (Prokaryotes > Bacteria > Actinomycetota > Streptomyces) (part 3 of 3)
Derived from the reference map by orthology, which does not show that the pathway is active here.

Further reactions:
* Cholest-4-en-3-one <=> Delta4-Dafachronic acid. Cholest-4-en-3-one + 6 Reduced ferredoxin + 6 H+ + 3 Oxygen <=> Delta4-Dafachronic acid + 6 Oxidized ferredoxin + 4 H2O (R11357, EC 1.14.15.29). Catalysed by cholest-4-en-3-one 26-monooxygenase: IAG42_24920.
* Delta4-Dafachronic acid <=> (25S)-3-Oxocholest-4-en-26-oyl-CoA. ATP + Delta4-Dafachronic acid + CoA <=> AMP + Diphosphate + (25S)-3-Oxocholest-4-en-26-oyl-CoA (R10770, EC 6.2.1.42). Catalysed by 3-oxocholest-4-en-26-oate---CoA ligase: IAG42_32530.
* (25S)-3-Oxocholest-4-en-26-oyl-CoA <=> 3-Oxocholest-4,24-dien-26-oyl-CoA. (25S)-3-Oxocholest-4-en-26-oyl-CoA + Acceptor <=> 3-Oxocholest-4,24-dien-26-oyl-CoA + Reduced acceptor (R13463, EC 1.3.99.-). Catalysed by 3-oxocholest-4-en-26-oyl-CoA dehydrogenase alpha subunit: IAG42_04790, IAG42_17310, IAG42_32405; 3-oxocholest-4-en-26-oyl-CoA dehydrogenase beta subunit: IAG42_04780, IAG42_17300, IAG42_18015.
* (25R)-3-Oxocholest-4-en-26-oate <=> (25R)-3-Oxocholest-4-en-26-oyl-CoA. (25R)-3-Oxocholest-4-en-26-oate + ATP + CoA <=> (25R)-3-Oxocholest-4-en-26-oyl-CoA + AMP + Diphosphate (R13461, EC 6.2.1.42). Catalysed by 3-oxocholest-4-en-26-oate---CoA ligase: IAG42_32530.
* Pyridoxine <=> Pyridoxal. Pyridoxine + NADP+ <=> Pyridoxal + NADPH + H+ (R01708, EC 1.1.1.65). Catalysed by pyridoxine 4-dehydrogenase: IAG42_07775.
* Pyridoxamine <=> Pyridoxal. Pyridoxamine + H2O + Oxygen <=> Pyridoxal + Ammonia + Hydrogen peroxide (R01710, EC 1.4.3.5). Catalysed by pyridoxamine 5'-phosphate oxidase: IAG42_15200, pdxH (IAG42_15405).
* Pyridoxine <=> Pyridoxal. Pyridoxine + Oxygen <=> Pyridoxal + Hydrogen peroxide (R01711, EC 1.4.3.5). Catalysed by pyridoxamine 5'-phosphate oxidase: IAG42_15200, pdxH.
* L-Homoserine <=> O-Phospho-L-homoserine. ATP + L-Homoserine <=> ADP + O-Phospho-L-homoserine (R01771, EC 2.7.1.39). Catalysed by homoserine kinase: IAG42_11130.
* O-Phospho-L-homoserine <=> L-Threonine. O-Phospho-L-homoserine + H2O <=> L-Threonine + Orthophosphate (R01466, EC 4.2.3.1). Catalysed by threonine synthase: IAG42_11135, IAG42_12305, IAG42_15935.
* L-Threonine <=> Glycine. L-Threonine <=> Glycine + Acetaldehyde (R00751, EC 4.1.2.48). Catalysed by threonine aldolase: IAG42_31720.
* L-Homoserine <=> L-Aspartate 4-semialdehyde. L-Homoserine + NAD+ <=> L-Aspartate 4-semialdehyde + NADH + H+ (R01773, EC 1.1.1.3). Catalysed by homoserine dehydrogenase: IAG42_11140.
* L-Homoserine <=> L-Aspartate 4-semialdehyde. L-Homoserine + NADP+ <=> L-Aspartate 4-semialdehyde + NADPH + H+ (R01775, EC 1.1.1.3). Catalysed by homoserine dehydrogenase: IAG42_11140.
* Androstenedione <=> Androsta-1,4-diene-3,17-dione. Androstenedione + Acceptor <=> Androsta-1,4-diene-3,17-dione + Reduced acceptor (R09884, EC 1.3.99.4). Catalysed by 3-oxosteroid 1-dehydrogenase: IAG42_03490.
* Androsta-1,4-diene-3,17-dione <=> 9alpha-Hydroxyandrosta-1,4-diene-3,17-dione. Androsta-1,4-diene-3,17-dione + 2 Reduced ferredoxin + 2 H+ + Oxygen <=> 9alpha-Hydroxyandrosta-1,4-diene-3,17-dione + 2 Oxidized ferredoxin + H2O (R09860, EC 1.14.15.30). Catalysed by 3-ketosteroid 9alpha-monooxygenase subunit A: IAG42_03495, IAG42_26625; 3-ketosteroid 9alpha-monooxygenase subunit B: IAG42_26635.
* 3-Hydroxy-9,10-secoandrosta-1,3,5(10)-triene-9,17-dione <=> 3,4-Dihydroxy-9,10-secoandrosta-1,3,5(10)-triene-9,17-dione. 3-Hydroxy-9,10-secoandrosta-1,3,5(10)-triene-9,17-dione + Reduced FMN + Oxygen <=> 3,4-Dihydroxy-9,10-secoandrosta-1,3,5(10)-triene-9,17-dione + FMN + H2O (R09819, EC 1.14.14.12). Catalysed by 3-hydroxy-9,10-secoandrosta-1,3,5(10)-triene-9,17-dione monooxygenase: IAG42_04800, IAG42_26645.
* 3,4-Dihydroxy-9,10-secoandrosta-1,3,5(10)-triene-9,17-dione <=> 3-Hydroxy-5,9,17-trioxo-4,5:9,10-disecoandrosta-1(10),2-dien-4-oate. 3,4-Dihydroxy-9,10-secoandrosta-1,3,5(10)-triene-9,17-dione + Oxygen <=> 3-Hydroxy-5,9,17-trioxo-4,5:9,10-disecoandrosta-1(10),2-dien-4-oate (R04597, EC 1.13.11.25). Catalysed by 3,4-dihydroxy-9,10-secoandrosta-1,3,5(10)-triene-9,17-dione 4,5-dioxygenase: IAG42_26655.
* Links 3-Hydroxy-5,9,17-trioxo-4,5:9,10-disecoandrosta-1(10),2-dien-4-oate and 3-[(3aS,4S,7aS)-7a-Methyl-1,5-dioxo-octahydro-1H-inden-4-yl]propanoate. 3-Hydroxy-5,9,17-trioxo-4,5:9,10-disecoandrosta-1(10),2-dien-4-oate + H2O <=> 3-[(3aS,4S,7aS)-7a-Methyl-1,5-dioxo-octahydro-1H-inden-4-yl]propanoate + (2Z,4Z)-2-Hydroxyhexa-2,4-dienoate (R09883, EC 3.7.1.17). Catalysed by 4,5:9,10-diseco-3-hydroxy-5,9,17-trioxoandrosta-1(10),2-diene-4-oate hydrolase: IAG42_26650.
* 3-[(3aS,4S,7aS)-7a-Methyl-1,5-dioxo-octahydro-1H-inden-4-yl]propanoate <=> 3-[(3aS,4S,7aS)-7a-Methyl-1,5-dioxo-octahydro-1H-inden-4-yl]propanoyl-CoA. ATP + 3-[(3aS,4S,7aS)-7a-Methyl-1,5-dioxo-octahydro-1H-inden-4-yl]propanoate + CoA <=> AMP + Diphosphate + 3-[(3aS,4S,7aS)-7a-Methyl-1,5-dioxo-octahydro-1H-inden-4-yl]propanoyl-CoA (R10769, EC 6.2.1.41). Catalysed by HIP---CoA ligase: IAG42_15145, IAG42_26605.
* (4R,7R)-4-Isopropenyl-7-methyl-2-oxo-oxepanone <=> (3R)-6-Hydroxy-3-isopropenyl-heptanoate. (4R,7R)-4-Isopropenyl-7-methyl-2-oxo-oxepanone + H2O <=> (3R)-6-Hydroxy-3-isopropenyl-heptanoate (R06390, EC 3.1.1.83). Catalysed by epsilon-lactone hydrolase: IAG42_35170.
* epsilon-Caprolactone <=> 6-Hydroxyhexanoic acid. epsilon-Caprolactone + H2O <=> 6-Hydroxyhexanoic acid (R03751, EC 3.1.1.17, 3.1.1.83). Catalysed by gluconolactonase: IAG42_13440; epsilon-lactone hydrolase: IAG42_35170.
* N-Succinyl-LL-2,6-diaminoheptanedioate <=> LL-2,6-Diaminoheptanedioate. N-Succinyl-LL-2,6-diaminoheptanedioate + H2O <=> Succinate + LL-2,6-Diaminoheptanedioate (R02734, EC 3.5.1.18). Catalysed by succinyl-diaminopimelate desuccinylase: IAG42_12085, IAG42_32205.
* LL-2,6-Diaminoheptanedioate <=> meso-2,6-Diaminoheptanedioate (R02735, EC 5.1.1.7). Catalysed by diaminopimelate epimerase: IAG42_08755.
* meso-2,6-Diaminoheptanedioate <=> L-Lysine. meso-2,6-Diaminoheptanedioate <=> L-Lysine + CO2 (R00451, EC 4.1.1.20). Catalysed by diaminopimelate decarboxylase: lysA (IAG42_11145), IAG42_21010.
* L-Fuculose 1-phosphate <=> (S)-Lactaldehyde + Glycerone phosphate. L-Fuculose 1-phosphate <=> Glycerone phosphate + (S)-Lactaldehyde (R02262, EC 4.1.2.17). Catalysed by L-fuculose-phosphate aldolase: IAG42_27580.
* 2-Carboxy-2,5-dihydro-5-oxofuran-2-acetate <=> 3-Carboxy-cis,cis-muconate (R03307, EC 5.5.1.2). Catalysed by 3-carboxy-cis,cis-muconate cycloisomerase: IAG42_12355.
* 2-Carboxy-2,5-dihydro-5-oxofuran-2-acetate <=> 2-Oxo-2,3-dihydrofuran-5-acetate. 2-Carboxy-2,5-dihydro-5-oxofuran-2-acetate <=> 2-Oxo-2,3-dihydrofuran-5-acetate + CO2 (R03470, EC 4.1.1.44). Catalysed by 4-carboxymuconolactone decarboxylase: IAG42_00400; 3-oxoadipate enol-lactonase / 4-carboxymuconolactone decarboxylase: pcaC, IAG42_12350.
* D-Allose 6-phosphate <=> D-Allulose 6-phosphate (R09030, EC 5.3.1.6). Catalysed by ribose 5-phosphate isomerase B: IAG42_23520.
* 3-Hydroxy-3-(4-methylpent-3-en-1-yl)glutaryl-CoA <=> 7-Methyl-3-oxo-6-octenoyl-CoA. 3-Hydroxy-3-(4-methylpent-3-en-1-yl)glutaryl-CoA <=> 7-Methyl-3-oxo-6-octenoyl-CoA + Acetate (R08090, EC 4.1.3.4). Catalysed by hydroxymethylglutaryl-CoA lyase: IAG42_22725.
* 7-Methyl-3-oxo-6-octenoyl-CoA <=> 5-Methylhex-4-enoyl-CoA + Acetyl-CoA. 7-Methyl-3-oxo-6-octenoyl-CoA + CoA <=> 5-Methylhex-4-enoyl-CoA + Acetyl-CoA (R08091, EC 2.3.1.16). Catalysed by acetyl-CoA acyltransferase: IAG42_08060, IAG42_25075, IAG42_30465.
* (2E)-5-Methylhexa-2,4-dienoyl-CoA <=> 3-Hydroxy-5-methylhex-4-enoyl-CoA. (2E)-5-Methylhexa-2,4-dienoyl-CoA + H2O <=> 3-Hydroxy-5-methylhex-4-enoyl-CoA (R08093, EC 4.2.1.17). Catalysed by enoyl-CoA hydratase: IAG42_10565; 3-hydroxyacyl-CoA dehydrogenase / enoyl-CoA hydratase / 3-hydroxybutyryl-CoA epimerase: IAG42_05495.
* 3-Hydroxy-5-methylhex-4-enoyl-CoA <=> 5-Methyl-3-oxo-4-hexenoyl-CoA. 3-Hydroxy-5-methylhex-4-enoyl-CoA + NAD+ <=> 5-Methyl-3-oxo-4-hexenoyl-CoA + NADH + H+ (R08094, EC 1.1.1.35). Catalysed by 3-hydroxyacyl-CoA dehydrogenase / enoyl-CoA hydratase / 3-hydroxybutyryl-CoA epimerase: IAG42_05495.
* 5-Methyl-3-oxo-4-hexenoyl-CoA <=> 3-Methylcrotonyl-CoA. 5-Methyl-3-oxo-4-hexenoyl-CoA + CoA <=> 3-Methylcrotonyl-CoA + Acetyl-CoA (R08095, EC 2.3.1.16). Catalysed by acetyl-CoA acyltransferase: IAG42_08060, IAG42_25075, IAG42_30465.
* 2-Chloromaleylacetate <=> 2-Maleylacetate. 2-Chloromaleylacetate + NADH <=> 2-Maleylacetate + NAD+ + Cl- (R05355, EC 1.3.1.32). Catalysed by maleylacetate reductase: IAG42_02975.
* O-Phospho-L-serine <=> 3-Phosphonooxypyruvate. O-Phospho-L-serine + 2-Oxoglutarate <=> 3-Phosphonooxypyruvate + L-Glutamate (R04173, EC 2.6.1.52). Catalysed by phosphoserine aminotransferase: serC (IAG42_15660).
* 2,3,4,5-Tetrahydrodipicolinate <=> (2S,4S)-4-Hydroxy-2,3,4,5-tetrahydrodipicolinate. 2,3,4,5-Tetrahydrodipicolinate + NAD+ + H2O <=> (2S,4S)-4-Hydroxy-2,3,4,5-tetrahydrodipicolinate + NADH + H+ (R04198, EC 1.17.1.8). Catalysed by 4-hydroxy-tetrahydrodipicolinate reductase: IAG42_09010.
* 2,3,4,5-Tetrahydrodipicolinate <=> (2S,4S)-4-Hydroxy-2,3,4,5-tetrahydrodipicolinate. 2,3,4,5-Tetrahydrodipicolinate + NADP+ + H2O <=> (2S,4S)-4-Hydroxy-2,3,4,5-tetrahydrodipicolinate + NADPH + H+ (R04199, EC 1.17.1.8). Catalysed by 4-hydroxy-tetrahydrodipicolinate reductase: IAG42_09010.
* Protoanemonin <=> cis-Acetylacrylate. Protoanemonin + H2O <=> cis-Acetylacrylate (R05510, EC 3.1.1.45). Catalysed by carboxymethylenebutenolidase: IAG42_16030, IAG42_24070, IAG42_32020.
* 2-Bromomaleylacetate <=> 2-Maleylacetate. 2-Bromomaleylacetate + NADH + H+ <=> 2-Maleylacetate + NAD+ + Bromide (R07781, EC 1.3.1.32). Catalysed by maleylacetate reductase: IAG42_02975.
* 2,3,4,5-Tetrahydrodipicolinate <=> N-Succinyl-2-L-amino-6-oxoheptanedioate. Succinyl-CoA + 2,3,4,5-Tetrahydrodipicolinate + H2O <=> CoA + N-Succinyl-2-L-amino-6-oxoheptanedioate (R04365, EC 2.3.1.117). Catalysed by 2,3,4,5-tetrahydropyridine-2,6-dicarboxylate N-succinyltransferase: dapD (IAG42_27360).
* N-Succinyl-LL-2,6-diaminoheptanedioate <=> N-Succinyl-2-L-amino-6-oxoheptanedioate. N-Succinyl-LL-2,6-diaminoheptanedioate + 2-Oxoglutarate <=> N-Succinyl-2-L-amino-6-oxoheptanedioate + L-Glutamate (R04475, EC 2.6.1.17). Catalysed by acetylornithine/N-succinyldiaminopimelate aminotransferase: IAG42_29205; N-succinyldiaminopimelate aminotransferase: IAG42_18765.
* cis-4-Carboxymethylenebut-2-en-4-olide <=> 2-Maleylacetate. cis-4-Carboxymethylenebut-2-en-4-olide + H2O <=> 2-Maleylacetate (R03893, EC 3.1.1.45). Catalysed by carboxymethylenebutenolidase: IAG42_16030, IAG42_24070, IAG42_32020.
* 1,2-Dichloroethane <=> 2-Chloroethanol. 1,2-Dichloroethane + H2O <=> 2-Chloroethanol + Hydrochloric acid (R05284, EC 3.8.1.5). Catalysed by haloalkane dehalogenase: IAG42_01080.
* Chloroacetaldehyde <=> Chloroacetic acid. Chloroacetaldehyde + NAD+ + H2O <=> Chloroacetic acid + NADH + H+ (R05286, EC 1.2.1.3). Catalysed by aldehyde dehydrogenase (NAD+): IAG42_03465, IAG42_13135, IAG42_19505, IAG42_24980, IAG42_28415.
* trans-1,3-Dichloropropene <=> trans-3-Chloro-2-propene-1-ol. trans-1,3-Dichloropropene + H2O <=> trans-3-Chloro-2-propene-1-ol + Hydrochloric acid (R05367, EC 3.8.1.5). Catalysed by haloalkane dehalogenase: IAG42_01080.
* trans-3-Chloro-2-propene-1-ol <=> trans-3-Chloroallyl aldehyde. trans-3-Chloro-2-propene-1-ol + NAD+ <=> trans-3-Chloroallyl aldehyde + NADH + H+ (R05233, EC 1.1.1.1). Catalysed by S-(hydroxymethyl)glutathione dehydrogenase / alcohol dehydrogenase: IAG42_25120; alcohol dehydrogenase, propanol-preferring: IAG42_01820, IAG42_31455.
* trans-3-Chloroallyl aldehyde <=> trans-3-Chloroacrylic acid. trans-3-Chloroallyl aldehyde + H2O <=> trans-3-Chloroacrylic acid + 2 H+ (R05237, EC 1.2.1.3). Catalysed by aldehyde dehydrogenase (NAD+): IAG42_03465, IAG42_13135, IAG42_19505, IAG42_24980, IAG42_28415.
* cis-1,3-Dichloropropene <=> cis-3-Chloro-2-propene-1-ol. cis-1,3-Dichloropropene + H2O <=> cis-3-Chloro-2-propene-1-ol + Hydrochloric acid (R05368, EC 3.8.1.5). Catalysed by haloalkane dehalogenase: IAG42_01080.
* cis-3-Chloro-2-propene-1-ol <=> cis-3-Chloroallyl aldehyde. cis-3-Chloro-2-propene-1-ol + NAD+ <=> cis-3-Chloroallyl aldehyde + NADH + H+ (R05234, EC 1.1.1.1). Catalysed by S-(hydroxymethyl)glutathione dehydrogenase / alcohol dehydrogenase: IAG42_25120; alcohol dehydrogenase, propanol-preferring: IAG42_01820, IAG42_31455.
* cis-3-Chloroallyl aldehyde <=> cis-3-Chloroacrylic acid. cis-3-Chloroallyl aldehyde + H2O <=> cis-3-Chloroacrylic acid + 2 H+ (R05238, EC 1.2.1.3). Catalysed by aldehyde dehydrogenase (NAD+): IAG42_03465, IAG42_13135, IAG42_19505, IAG42_24980, IAG42_28415.
* 1,3,4,6-Tetrachloro-1,4-cyclohexadiene <=> 2,4,5-Trichloro-2,5-cyclohexadiene-1-ol. 1,3,4,6-Tetrachloro-1,4-cyclohexadiene + H2O <=> 2,4,5-Trichloro-2,5-cyclohexadiene-1-ol + Hydrochloric acid (R05369, EC 3.8.1.5). Catalysed by haloalkane dehalogenase: IAG42_01080.
* 2,4,5-Trichloro-2,5-cyclohexadiene-1-ol <=> 2,5-Dichloro-2,5-cyclohexadiene-1,4-diol. 2,4,5-Trichloro-2,5-cyclohexadiene-1-ol + H2O <=> 2,5-Dichloro-2,5-cyclohexadiene-1,4-diol + Hydrochloric acid (R05370, EC 3.8.1.5). Catalysed by haloalkane dehalogenase: IAG42_01080.
* Benzoylacetyl-CoA <=> Benzoyl-CoA. Benzoylacetyl-CoA + CoA <=> Benzoyl-CoA + Acetyl-CoA (R05506, EC 2.3.1.16). Catalysed by acetyl-CoA acyltransferase: IAG42_08060, IAG42_25075, IAG42_30465.
* 3-(3-Hydroxyphenyl)propanoic acid <=> 3-(2,3-Dihydroxyphenyl)propanoate. 3-(3-Hydroxyphenyl)propanoic acid + Oxygen + NADH + H+ <=> 3-(2,3-Dihydroxyphenyl)propanoate + H2O + NAD+ (R06786, EC 1.14.13.127). Catalysed by 3-(3-hydroxy-phenyl)propionate hydroxylase: IAG42_08825.
* Phenylpropanoate <=> cis-3-(Carboxy-ethyl)-3,5-cyclo-hexadiene-1,2-diol. Phenylpropanoate + Oxygen + NADH + H+ <=> cis-3-(Carboxy-ethyl)-3,5-cyclo-hexadiene-1,2-diol + NAD+ (R06782, EC 1.14.12.19). Catalysed by 3-phenylpropionate/trans-cinnamate dioxygenase ferredoxin reductase component: IAG42_24280, IAG42_26090; 3-phenylpropionate/trans-cinnamate dioxygenase ferredoxin component: IAG42_07480, IAG42_27325.
* cis-2-Chloro-4-carboxymethylenebut-2-en-1,4-olide <=> 2-Chloromaleylacetate. cis-2-Chloro-4-carboxymethylenebut-2-en-1,4-olide + H2O <=> 2-Chloromaleylacetate (R05511, EC 3.1.1.45). Catalysed by carboxymethylenebutenolidase: IAG42_16030, IAG42_24070, IAG42_32020.
* trans-4-Carboxymethylenebut-2-en-4-olide <=> 2-Maleylacetate. trans-4-Carboxymethylenebut-2-en-4-olide + H2O <=> 2-Maleylacetate (R06838, EC 3.1.1.45). Catalysed by carboxymethylenebutenolidase: IAG42_16030, IAG42_24070, IAG42_32020.
* (4S,7R)-4-Isopropenyl-7-methyl-2-oxo-oxepanone <=> (3S)-6-Hydroxy-3-isopropenyl-heptanoate. (4S,7R)-4-Isopropenyl-7-methyl-2-oxo-oxepanone + H2O <=> (3S)-6-Hydroxy-3-isopropenyl-heptanoate (R06392, EC 3.1.1.83). Catalysed by epsilon-lactone hydrolase: IAG42_35170.
* (R)-Limonene <=> Limonene-1,2-epoxide. (R)-Limonene + NADH + Oxygen + H+ <=> Limonene-1,2-epoxide + NAD+ + H2O (R06398, EC 1.14.13.107). Catalysed by limonene 1,2-monooxygenase: IAG42_23100.
* 2,5-Dichloro-carboxymethylenebut-2-en-4-olide <=> 2,5-Dichloro-4-oxohex-2-enedioate. 2,5-Dichloro-carboxymethylenebut-2-en-4-olide + H2O <=> 2,5-Dichloro-4-oxohex-2-enedioate (R06835, EC 3.1.1.45). Catalysed by carboxymethylenebutenolidase: IAG42_16030, IAG42_24070, IAG42_32020.
* 2,5-Dichloro-4-oxohex-2-enedioate <=> 2-Chloro-3-oxoadipate. 2,5-Dichloro-4-oxohex-2-enedioate + 2 NADH + 2 H+ <=> 2-Chloro-3-oxoadipate + Hydrochloric acid + 2 NAD+ (R06848, EC 1.3.1.32). Catalysed by maleylacetate reductase: IAG42_02975.
* 1-Hydroxymethylnaphthalene <=> 1-Naphthaldehyde. 1-Hydroxymethylnaphthalene + NAD+ <=> 1-Naphthaldehyde + NADH + H+ (R06917, EC 1.1.1.1). Catalysed by S-(hydroxymethyl)glutathione dehydrogenase / alcohol dehydrogenase: IAG42_25120; alcohol dehydrogenase, propanol-preferring: IAG42_01820, IAG42_31455.
* (2-Naphthyl)methanol <=> 2-Naphthaldehyde. (2-Naphthyl)methanol + NAD+ <=> 2-Naphthaldehyde + NADH + H+ (R06927, EC 1.1.1.1). Catalysed by S-(hydroxymethyl)glutathione dehydrogenase / alcohol dehydrogenase: IAG42_25120; alcohol dehydrogenase, propanol-preferring: IAG42_01820, IAG42_31455.
* Phenylacetonitrile <=> 2-Phenylacetamide. Phenylacetonitrile + H2O <=> 2-Phenylacetamide (R07854, EC 4.2.1.84). Catalysed by nitrile hydratase subunit alpha: nthA.
* 2-Phenylacetamide <=> Phenylacetic acid. 2-Phenylacetamide + H2O <=> Phenylacetic acid + Ammonia (R02540, EC 3.5.1.4). Catalysed by amidase: IAG42_02960, IAG42_04075, IAG42_05750, IAG42_34280, IAG42_35755.
* beta-1,2,3,4,5,6-Hexachlorocyclohexane <=> beta-2,3,4,5,6-Pentachlorocyclohexanol. beta-1,2,3,4,5,6-Hexachlorocyclohexane + H2O <=> beta-2,3,4,5,6-Pentachlorocyclohexanol + Hydrochloric acid (R07669, EC 3.8.1.5). Catalysed by haloalkane dehalogenase: IAG42_01080.
* beta-2,3,4,5,6-Pentachlorocyclohexanol <=> beta-2,3,5,6-Tetrachloro-1,4-cyclohexanediol. beta-2,3,4,5,6-Pentachlorocyclohexanol + H2O <=> beta-2,3,5,6-Tetrachloro-1,4-cyclohexanediol + Hydrochloric acid (R07670, EC 3.8.1.5). Catalysed by haloalkane dehalogenase: IAG42_01080.
* Bromoxynil <=> 3,5-Dibromo-4-hydroxybenzamide. Bromoxynil + H2O <=> 3,5-Dibromo-4-hydroxybenzamide (R07780, EC 4.2.1.84). Catalysed by nitrile hydratase subunit alpha: nthA.
* Thiobenzamide <=> Thiobenzamide S-oxide. Thiobenzamide + Oxygen + NADPH + H+ <=> Thiobenzamide S-oxide + NADP+ + H2O (R07836, EC 1.14.13.-). Catalysed by monooxygenase: IAG42_05210.
* Thiobenzamide S-oxide <=> Thiobenzamide S,S-dioxide. Thiobenzamide S-oxide + NADPH + H+ + Oxygen <=> Thiobenzamide S,S-dioxide + NADP+ + H2O (R07837, EC 1.14.13.-). Catalysed by monooxygenase: IAG42_05210.
* Benzonitrile <=> Benzamide. Benzonitrile + H2O <=> Benzamide (R05596, EC 4.2.1.84). Catalysed by nitrile hydratase subunit alpha: nthA.
* Benzamide <=> Benzoate. Benzamide + H2O <=> Benzoate + Ammonia (R05590, EC 3.5.1.4). Catalysed by amidase: IAG42_02960, IAG42_04075, IAG42_05750, IAG42_34280, IAG42_35755.
* Trinitrotoluene <=> 4-Hydroxylamino-2,6-dinitrotoluene. Trinitrotoluene + 2 NADPH + 2 H+ <=> 4-Hydroxylamino-2,6-dinitrotoluene + 2 NADP+ + H2O (R08014, EC 1.-.-.-). Catalysed by N-ethylmaleimide reductase: IAG42_22395, IAG42_33965.
* Trinitrotoluene <=> 4-Hydroxylamino-2,6-dinitrotoluene. Trinitrotoluene + 2 NADH + 2 H+ <=> 4-Hydroxylamino-2,6-dinitrotoluene + 2 NAD+ + H2O (R08017, EC 1.-.-.-). Catalysed by N-ethylmaleimide reductase: IAG42_22395, IAG42_33965.
* Trinitrotoluene <=> 2-Hydroxylamino-4,6-dinitrotoluene. Trinitrotoluene + 2 NADH + 2 H+ <=> 2-Hydroxylamino-4,6-dinitrotoluene + 2 NAD+ + H2O (R08042, EC 1.-.-.-). Catalysed by N-ethylmaleimide reductase: IAG42_22395, IAG42_33965.
* 5-Fluoromuconolactone <=> 2-Maleylacetate. 5-Fluoromuconolactone + H2O <=> 2-Maleylacetate + Hydrofluoric acid (R08120, EC 3.1.1.45). Catalysed by carboxymethylenebutenolidase: IAG42_16030, IAG42_24070, IAG42_32020.
* 4-Fluoromuconolactone <=> 2-Maleylacetate. 4-Fluoromuconolactone + H2O <=> 2-Maleylacetate + Hydrofluoric acid (R08121, EC 3.1.1.45). Catalysed by carboxymethylenebutenolidase: IAG42_16030, IAG42_24070, IAG42_32020.
* L-Fucose <=> L-Fucono-1,5-lactone. L-Fucose + NAD+ <=> L-Fucono-1,5-lactone + NADH + H+ (R08926, EC 1.1.1.122). Catalysed by D-threo-aldose 1-dehydrogenase: IAG42_00250, IAG42_04340, IAG42_25470, IAG42_31250.
* L-Fucono-1,5-lactone <=> L-Fuconate. L-Fucono-1,5-lactone + H2O <=> L-Fuconate (R10689, EC 3.1.1.120). Catalysed by L-fucono-1,5-lactonase: IAG42_04330.
* L-Fuconate <=> 2-Dehydro-3-deoxy-L-fuconate. L-Fuconate <=> 2-Dehydro-3-deoxy-L-fuconate + H2O (R03688, EC 4.2.1.68). Catalysed by L-fuconate dehydratase: IAG42_04350.
* 2,3,5-Trichlorodienelactone <=> 2,3,5-Trichloromaleylacetate. 2,3,5-Trichlorodienelactone + H2O <=> 2,3,5-Trichloromaleylacetate (R09136, EC 3.1.1.45). Catalysed by carboxymethylenebutenolidase: IAG42_16030, IAG42_24070, IAG42_32020.
* 2,3,5-Trichloromaleylacetate <=> 2,4-Dichloro-3-oxoadipate. 2,3,5-Trichloromaleylacetate + 2 NADH + 2 H+ <=> 2,4-Dichloro-3-oxoadipate + 2 NAD+ + Hydrochloric acid (R09137, EC 1.3.1.32). Catalysed by maleylacetate reductase: IAG42_02975.
* 2,3,5-Trichloromaleylacetate <=> 2,4-Dichloro-3-oxoadipate. 2,3,5-Trichloromaleylacetate + 2 NADPH + 2 H+ <=> 2,4-Dichloro-3-oxoadipate + 2 NADP+ + Hydrochloric acid (R09138, EC 1.3.1.32). Catalysed by maleylacetate reductase: IAG42_02975.
* 3-Chloro-2-methyldienelactone <=> 3-Chloro-2-methylmaleylacetate. 3-Chloro-2-methyldienelactone + H2O <=> 3-Chloro-2-methylmaleylacetate (R09220, EC 3.1.1.45). Catalysed by carboxymethylenebutenolidase: IAG42_16030, IAG42_24070, IAG42_32020.
* 2-Chloro-5-methyl-cis-dienelactone <=> 2-Chloro-5-methylmaleylacetate. 2-Chloro-5-methyl-cis-dienelactone + H2O <=> 2-Chloro-5-methylmaleylacetate (R09222, EC 3.1.1.45). Catalysed by carboxymethylenebutenolidase: IAG42_16030, IAG42_24070, IAG42_32020.
* 2-Chloro-5-methylmaleylacetate <=> 5-Methylmaleylacetate. 2-Chloro-5-methylmaleylacetate + NADH + H+ <=> 5-Methylmaleylacetate + NAD+ + Hydrochloric acid (R09223, EC 1.3.1.32). Catalysed by maleylacetate reductase: IAG42_02975.
* 5-Methylmaleylacetate <=> 2-Methyl-3-oxoadipate. 5-Methylmaleylacetate + NADH + H+ <=> 2-Methyl-3-oxoadipate + NAD+ (R09224, EC 1.3.1.32). Catalysed by maleylacetate reductase: IAG42_02975.
* (S)-Limonene <=> (4S)-Limonene-1,2-epoxide. (S)-Limonene + NADH + H+ + Oxygen <=> (4S)-Limonene-1,2-epoxide + NAD+ + H2O (R09385, EC 1.14.13.107). Catalysed by limonene 1,2-monooxygenase: IAG42_23100.
* (S)-Limonene <=> (4S)-Limonene-1,2-epoxide. (S)-Limonene + NADPH + Oxygen + H+ <=> (4S)-Limonene-1,2-epoxide + NADP+ + H2O (R09389, EC 1.14.13.107). Catalysed by limonene 1,2-monooxygenase: IAG42_23100.
* (R)-Limonene <=> Limonene-1,2-epoxide. (R)-Limonene + NADPH + Oxygen + H+ <=> Limonene-1,2-epoxide + NADP+ + H2O (R09393, EC 1.14.13.107). Catalysed by limonene 1,2-monooxygenase: IAG42_23100.
* 1D-chiro-Inositol <=> 1-Keto-D-chiro-inositol. 1D-chiro-Inositol + NAD+ <=> 1-Keto-D-chiro-inositol + NADH + H+ (R09951, EC 1.1.1.369). Catalysed by myo-inositol 2-dehydrogenase / D-chiro-inositol 1-dehydrogenase: IAG42_06785.
* 5alpha-Androstane-3,17-dione <=> Androstenedione. 5alpha-Androstane-3,17-dione + Acceptor <=> Androstenedione + Reduced acceptor (R01834, EC 1.3.99.5). Catalysed by 3-oxo-5alpha-steroid 4-dehydrogenase: IAG42_07600.
* Methanesulfonic acid <=> Sulfite. Methanesulfonic acid + Reduced FMN + Oxygen <=> FMN + Sulfite + H2O + Formaldehyde (R10206, EC 1.14.14.34, 1.14.14.5). Catalysed by FMN reductase: IAG42_15050; alkanesulfonate monooxygenase: IAG42_24395, IAG42_31080.
* 3,24-Dioxocholest-4-en-26-oyl-CoA <=> 3-Oxochol-4-en-24-oyl-CoA. 3,24-Dioxocholest-4-en-26-oyl-CoA + CoA <=> 3-Oxochol-4-en-24-oyl-CoA + Propanoyl-CoA (R13467, EC 2.3.1.16). Catalysed by acetyl-CoA acyltransferase: IAG42_08060, IAG42_25075, IAG42_30465.
* 3,22-Dioxochol-4-en-24-oyl-CoA <=> 3-Oxopregnene-20-carboxyl-CoA. 3,22-Dioxochol-4-en-24-oyl-CoA + CoA <=> 3-Oxopregnene-20-carboxyl-CoA + Acetyl-CoA (R13471, EC 2.3.1.16). Catalysed by acetyl-CoA acyltransferase: IAG42_08060, IAG42_25075, IAG42_30465.
* 3-Oxo-4,17-pregnadiene-20-carboxyl-CoA <=> 17-Hydroxy-3-oxo-4-pregnene-20-carboxyl-CoA. 3-Oxo-4,17-pregnadiene-20-carboxyl-CoA + H2O <=> 17-Hydroxy-3-oxo-4-pregnene-20-carboxyl-CoA (R13473, EC 4.2.1.-). Catalysed by 3-oxo-4,17-pregnadiene-20-carboxyl-CoA hydratase beta subunit: IAG42_17295.
* 17-Hydroxy-3-oxo-4-pregnene-20-carboxyl-CoA <=> Androstenedione. 17-Hydroxy-3-oxo-4-pregnene-20-carboxyl-CoA <=> Androstenedione + Propanoyl-CoA (R13474, EC 4.1.3.-). Catalysed by 17-hydroxy-3-oxo-4-pregnene-20-carboxyl-CoA lyase: IAG42_04770, IAG42_17290.
* 3-[(3aS,4S,5R,7aS)-5-Hydroxy-7a-methyl-1-oxooctahydro-1H-inden-4-yl]-3-oxopropanoyl-CoA <=> (3aS,4S,5R,7aS)-5-Hydroxy-7a-methyl-1-oxooctahydro-1H-indene-4-carboxyl-CoA + Acetyl-CoA. 3-[(3aS,4S,5R,7aS)-5-Hydroxy-7a-methyl-1-oxooctahydro-1H-inden-4-yl]-3-oxopropanoyl-CoA + CoA <=> (3aS,4S,5R,7aS)-5-Hydroxy-7a-methyl-1-oxooctahydro-1H-indene-4-carboxyl-CoA + Acetyl-CoA (R13479, EC 2.3.1.16). Catalysed by acetyl-CoA acyltransferase: IAG42_08060, IAG42_25075, IAG42_30465.
* 9-Carboxy-6-methyl-3,7-dioxononanoyl-CoA <=> 7-Carboxy-4-methyl-5-oxoheptanoyl-CoA. 9-Carboxy-6-methyl-3,7-dioxononanoyl-CoA + CoA <=> 7-Carboxy-4-methyl-5-oxoheptanoyl-CoA + Acetyl-CoA (R13483, EC 2.3.1.16). Catalysed by acetyl-CoA acyltransferase: IAG42_08060, IAG42_25075, IAG42_30465.

The pathway described above: Microbial metabolism in diverse environments - Streptomyces xanthii
KEGG pathway sxn01120

Modules complete in this genome:
* Ectoine biosynthesis, aspartate => ectoine (M00033)
* Formaldehyde assimilation, ribulose monophosphate pathway (M00345)
* Pentose phosphate pathway (Pentose phosphate cycle) (M00004)
* Pentose phosphate pathway, oxidative phase, glucose-6P => ribulose-5P (M00006)
* Pentose phosphate pathway, non-oxidative phase, fructose-6P => ribose-5P (M00007)
* Assimilatory sulfate reduction, sulfate => H2S (M00176)
* Dissimilatory nitrate reduction, nitrate => ammonia (M00530)
* Phosphate acetyltransferase-acetate kinase pathway, acetyl-CoA => acetate (M00579)
* CAM (Crassulacean acid metabolism), dark (M00168)

Related pathways:
* Glycolysis / Gluconeogenesis; Citrate cycle (TCA cycle); Pentose phosphate pathway; Fructose and mannose metabolism; Ascorbate and aldarate metabolism; Purine metabolism; Glycine, serine and threonine metabolism; Lysine biosynthesis; Lysine degradation; Tyrosine metabolism; Phenylalanine metabolism; Chlorocyclohexane and chlorobenzene degradation; Benzoate degradation; Fluorobenzoate degradation; Phosphonate and phosphinate metabolism; Inositol phosphate metabolism; Pyruvate metabolism; Dioxin degradation; Xylene degradation; Toluene degradation; Chloroalkane and chloroalkene degradation; Naphthalene degradation; Aminobenzoate degradation; Glyoxylate and dicarboxylate metabolism; Nitrotoluene degradation; Styrene degradation; Methane metabolism; Vitamin B6 metabolism; Nicotinate and nicotinamide metabolism; Limonene degradation; Pinene, camphor and geraniol degradation; Nitrogen metabolism; Sulfur metabolism; Caprolactam degradation; Steroid degradation
